Chlorocyclohexane and chlorobenzene degradation in Acidaminococcus fermentans DSM 20731
Subsystem of Acidaminococcus fermentans DSM 20731 (complicatedZ/CGP), a genome-scale metabolic model of Acidaminococcus fermentans DSM 20731. It holds 16 reactions and 5 genes.
The model file names no subsystems; reactions are grouped by the subsystem or pathway that their identifiers have in BiGG, VMH, KEGG or MetaCyc, so a group may be only a fragment of its pathway.

1. 2-chloro-2,5-dihydro-5-oxofuran-2-acetate lyase (CDHOFAL_forward)
   H+ + 2,3,5-Trichloro-cis,cis-muconate → Hydrochloric Acid + 2,5-Dichloro-carboxymethylenebut-2-en-4-olide  (cytosol)
   Genes: WP_004454701.1

2. 2-chloro-2,5-dihydro-5-oxofuran-2-acetate lyase (CDHOFAL_reverse)
   Hydrochloric Acid + 2,5-Dichloro-carboxymethylenebut-2-en-4-olide → H+ + 2,3,5-Trichloro-cis,cis-muconate  (cytosol)
   Genes: WP_004454701.1

3. catechol:oxygen 1,2-oxidoreductase (CTCHLOR_reverse)
   2 H+ + 2,3,5-Trichloro-cis,cis-muconate → O2 + 3,4,6-Trichlorocatechol  (cytosol)
   Genes: WP_021440206.1 or K685_RS0125995

4. catechol:oxygen 1,2-oxidoreductase (CTCHLOR_forward)
   O2 + 3,4,6-Trichlorocatechol → 2 H+ + 2,3,5-Trichloro-cis,cis-muconate  (cytosol)
   Genes: WP_021440206.1 or K685_RS0125995

5. 2,5-Dichloro-cis,cis-muconate synthase (DCMS_forward)
   Hydrochloric Acid + trans-2-Chlorodienelactone → 2,5-Dichloro-cis,cis-muconate + H+  (cytosol)
   Genes: WP_004454701.1

6. 2,5-Dichloro-cis,cis-muconate synthase (DCMS_reverse)
   2,5-Dichloro-cis,cis-muconate + H+ → Hydrochloric Acid + trans-2-Chlorodienelactone  (cytosol)
   Genes: WP_004454701.1

7. 2-chloro-2,5-dihydro-5-oxofuran-2-acetate lyase (decyclizing) (2CLDHOFAL_reverse)
   Hydrochloric Acid + trans-4-Carboxymethylenebut-2-en-4-olide → 2-Chloro-cis,cis-muconate + H+  (cytosol)
   Genes: WP_004454701.1

8. catechol:oxygen 1,2-oxidoreductase (CTCHLOOR_reverse)
   2-Chloro-cis,cis-muconate + 2 H+ → 3-Chlorocatechol + O2  (cytosol)
   Genes: WP_021440206.1 or K685_RS0125995

9. catechol:oxygen 1,2-oxidoreductase (CTCHLOOR_forward)
   3-Chlorocatechol + O2 → 2-Chloro-cis,cis-muconate + 2 H+  (cytosol)
   Genes: WP_021440206.1 or K685_RS0125995

10. 2-chloro-2,5-dihydro-5-oxofuran-2-acetate lyase (decyclizing) (2CLDHOFAL_forward)
   2-Chloro-cis,cis-muconate + H+ → Hydrochloric Acid + trans-4-Carboxymethylenebut-2-en-4-olide  (cytosol)
   Genes: WP_004454701.1

11. cis-2-Chloro-4-carboxymethylenebut-2-en-1,4-olide cis-trans-isomerase (CLCMBCT_reverse)
   trans-2-Chlorodienelactone → cis-2-Chlorodienelactone  (cytosol)
   Genes: HMPREF0015_RS10265 or WP_004639590.1

12. cis-2-Chloro-4-carboxymethylenebut-2-en-1,4-olide cis-trans-isomerase (CLCMBCT_forward)
   cis-2-Chlorodienelactone → trans-2-Chlorodienelactone  (cytosol)
   Genes: HMPREF0015_RS10265 or WP_004639590.1

13. catechol 1,2-dioxygenase (CTCLDO_forward)
   4-Chlorocatechol + O2 → 3-Chloro-cis,cis-muconate + 2 H+  (cytosol)
   Genes: K685_RS0125995 or WP_021440206.1

14. catechol 1,2-dioxygenase (CTCLDO_reverse)
   3-Chloro-cis,cis-muconate + 2 H+ → 4-Chlorocatechol + O2  (cytosol)
   Genes: K685_RS0125995 or WP_021440206.1

15. (2R)-2-chloro-2,5-dihydro-5-oxofuran-2-acetate lyase (ring-opening) (2RCDHOFAL_reverse)
   3-Chloro-cis,cis-muconate + H+ → 2-Chloro-2,5-dihydro-5-oxofuran-2-acetate  (cytosol)
   Genes: WP_004454701.1

16. (2R)-2-chloro-2,5-dihydro-5-oxofuran-2-acetate lyase (ring-opening) (2RCDHOFAL_forward)
   2-Chloro-2,5-dihydro-5-oxofuran-2-acetate → 3-Chloro-cis,cis-muconate + H+  (cytosol)
   Genes: WP_004454701.1

Genes: WP_004454701.1, HMPREF0015_RS10265, WP_004639590.1, WP_021440206.1, K685_RS0125995